One subsystem of KBase model GCF_000020165.1, a genome-scale metabolic model of Clostridium botulinum B str. Eklund 17B (NRP): 5 reactions and 4 genes.
The model file names no subsystems; reactions are grouped by the subsystem or pathway that their identifiers have in BiGG, VMH, KEGG or MetaCyc, so a group may be only a fragment of its pathway.

- L-Malate <=> H2O + Fumarate in the cytosol. (S)-malate hydro-lyase (fumarate-forming) (EC 4.2.1.2), encoded by CLL_RS18945 and CLL_RS18950.
- NADP + Isocitrate <=> NADPH + H+ + Oxalosuccinate in the cytosol. Isocitrate:NADP+ oxidoreductase (decarboxylating) (EC 1.1.1.42), encoded by CLL_RS30310.
- H+ + Oxalosuccinate => CO2 + 2-Oxoglutarate in the cytosol. oxalosuccinate carboxy-lyase (2-oxoglutarate-forming) (EC 1.1.1.42, 4.1.1.-), encoded by CLL_RS30310.
- Isocitrate <=> H2O + cis-Aconitate in the cytosol. isocitrate hydro-lyase (cis-aconitate-forming) (EC 4.2.1.3), encoded by CLL_RS18210.
- Citrate <=> H2O + cis-Aconitate in the cytosol. citrate hydro-lyase (cis-aconitate-forming) (EC 4.2.1.3, 4.2.1.4), encoded by CLL_RS18210.

Genes: CLL_RS30310, CLL_RS18945, CLL_RS18950, CLL_RS18210

Subsystem: Citrate cycle (TCA cycle)